Cardiolipin Biosynthesis CL(i-14:0/15:0/a-15:0/a-15:0) (SMP0233109)

Organism: Homo sapiens
Category: Metabolite Pathway / Metabolic

Summary
Cardiolipin (CL) is an important component of the inner mitochondrial membrane where it constitutes about 20% of the total lipid composition. It is essential for the optimal function of numerous enzymes that are involved in mitochondrial energy metabolism (Wikipedia). Cardiolipin biosynthesis occurs mainly in the mitochondria, but there also exists an alternative synthesis route for CDP-diacylglycerol that takes place in the endoplasmic reticulum. This second route may supplement this pathway. All membrane-localized enzymes are coloured dark green in the image. First, dihydroxyacetone phosphate (or glycerone phosphate) from glycolysis is used by the cytosolic enzyme glycerol-3-phosphate dehydrogenase [NAD(+)] to synthesize sn-glycerol 3-phosphate. Second, the mitochondrial outer membrane enzyme glycerol-3-phosphate acyltransferase esterifies an acyl-group to the sn-1 position of sn-glycerol 3-phosphate to form 1-acyl-sn-glycerol 3-phosphate (lysophosphatidic acid or LPA). Third, the enzyme 1-acyl-sn-glycerol-3-phosphate acyltransferase converts LPA into phosphatidic acid (PA or 1,2-diacyl-sn-glycerol 3-phosphate) by esterifying an acyl-group to the sn-2 position of the glycerol backbone. PA is then transferred to the inner mitochondrial membrane to continue cardiolipin synthesis. Fourth, magnesium-dependent phosphatidate cytidylyltransferase catalyzes the conversion of PA into CDP-diacylglycerol. Fifth, CDP-diacylglycerol--glycerol-3-phosphate 3-phosphatidyltransferase synthesizes phosphatidylglycerophosphate (PGP). Sixth, phosphatidylglycerophosphatase and protein-tyrosine phosphatase dephosphorylates PGP to form phosphatidylglycerol (PG). Last, cardiolipin synthase catalyzes the synthesis of cardiolipin by transferring a phosphatidyl group from a second CDP-diacylglycerol to PG. It requires a divalent metal cation cofactor.

Proteins
Glycerol-3-phosphate dehydrogenase [NAD(+)], cytoplasmic (GPD1, P21695); 1-Acyl-sn-glycerol-3-phosphate acyltransferase epsilon (AGPAT5, Q9NUQ2); Phosphatidate cytidylyltransferase 2 (CDS2, O95674); CDP-diacylglycerol--glycerol-3-phosphate 3-phosphatidyltransferase, mitochondrial (PGS1, Q32NB8); Phosphatidylglycerophosphatase and protein-tyrosine phosphatase 1 (PTPMT1, Q8WUK0); Cardiolipin synthase (CRLS1, Q9UJA2); Glycerol-3-phosphate acyltransferase

Genes in the diagram
GPAM

Metabolites
CDP-DG(a-15:0/a-15:0); Coenzyme A; Cytidine monophosphate; Cytidine triphosphate; Dihydroxyacetone phosphate; Glycerol 3-phosphate; Hydrogen Ion; Isotetradecanoyl-CoA; LysoPA(i-14:0/0:0); NAD; NADH; Pentadecanoyl-CoA; PG(16:0/16:0); Phosphate; Pyrophosphate; Water

Reactions among these elements
1. Dihydroxyacetone phosphate + NADH => Glycerol 3-phosphate + NAD; enzyme: Glycerol-3-phosphate dehydrogenase [NAD(+)], cytoplasmic (GPD1)
2. Isotetradecanoyl-CoA + Glycerol 3-phosphate => Coenzyme A + LysoPA(i-14:0/0:0); enzyme: Glycerol-3-phosphate acyltransferase (GPAM)

References
PMID 16678169, PMID 21173190, PMID 22409430, PMID 18238778, PMID 16460752, PMID 24549054, PMID 7772607, PMID 14702039, PMID 17974005